Pyruvate metabolism in an organism or community that the file does not name
Subsystem of SRR9220024.asm1 (Gibbons-Lab/2021_microbiome_course_data), a genome-scale metabolic model of an organism or community that the file does not name. It holds 19 reactions and 27 genes.
The model file names no subsystems; reactions are grouped by the subsystem or pathway that their identifiers have in BiGG, VMH, KEGG or MetaCyc, so a group may be only a fragment of its pathway.

reaction | equation | compartment | EC | gene rule | PMID
AADb | Acetate + ATP <-> Acetyl-adenylate + Diphosphate | cytosol | - | k141_20_155 | -
AADa | Acetyl-adenylate + CoA <-> Acetyl-CoA + AMP | cytosol | - | k141_20_155 | -
ACALD: Acetaldehyde dehydrogenase (acetylating) | Acetaldehyde + CoA + NAD+ <-> Acetyl-CoA + H+ + NADH | cytosol | 1.2.1.10 | k141_32_10 | -
PTAr: Phosphotransacetylase | Acetyl-CoA + Phosphate <-> Acetyl phosphate + CoA | cytosol | 2.3.1.8 | k141_15_313 | -
ACKr: Acetate kinase | Acetate + ATP <-> Acetyl phosphate + ADP | cytosol | 2.7.2.1, 2.7.2.15 | k141_64_3 | -
ACLS_d: 2-alpha-Hydroxyethylthiamine diphosphate lipoamide | Hydroxy ethyl Thiamin diphosphate + Lipoamide <-> S-Acetyldihydrolipoamide + Thiamine diphosphate | cytosol | - | k141_65_48 or (k141_65_47 and k141_65_48) | -
ACS: Acetyl-CoA synthetase | Acetate + ATP + CoA -> Acetyl-CoA + AMP + Diphosphate | cytosol | 6.2.1.1 | k141_12_186 or k141_20_155 | -
ALR3: Aldose reductase (acetol) | Acetol cytosol + H+ + NADPH -> (S)-Propane-1,2-diol + NADP+ | cytosol | - | k141_29_47 or k141_32_10 or k141_53_53 | -
L_LACD: L LACD | 2 Ferricytochrome c C42H52FeN8O6S2 + L-Lactate -> 2 Ferrocytochrome c C42H53FeN8O6S2 + Pyruvate | cytosol | - | k141_42_107 | -
LDH_D: D-lactate dehydrogenase | D-Lactate + NAD+ <-> H+ + NADH + Pyruvate | cytosol | 1.1.1.28 | k141_53_13 | -
PFL: Pyruvate formate lyase | CoA + Pyruvate -> Acetyl-CoA + Formate | cytosol | 2.3.1.54 | k141_53_131 or k141_53_132 or (k141_53_131 and k141_53_132) | -
PFOR: Pyruvate flavodoxin oxidoreductase | CoA + Flavodoxin (oxidized) - obsolete + H+ + Pyruvate -> Acetyl-CoA + CO2 + Flavodoxin (reduced) - obsolete | cytosol | 1.2.7.-, 1.2.7.1 | k141_15_3 | -
PYROX_1: Pyruvate oxidase | H+ + O2 + Phosphate + Pyruvate -> Acetyl phosphate + CO2 + Hydrogen peroxide | cytosol | - | k141_6_161 | -
LacR: Lactate racemase | L-Lactate <-> D-Lactate | cytosol | 5.1.2.1 | k141_8_13 | -
NAabcO: Sodium transport out via ABC system | ATP [cytosol] + H2O [cytosol] + Sodium [cytosol] -> ADP [cytosol] + H+ [cytosol] + Sodium [extracellular space] + Phosphate [cytosol] | several | 3.6.3.15, 3.6.3.7 | k141_42_94 or (k141_42_83 and k141_42_84 and k141_42_85 and k141_42_86 and k141_42_89) | -
ALCD2ir: Alcohol dehydrogenase  reverse rxn  acetaldehyde   ethanol | Acetaldehyde + H+ + NADH <-> Ethanol + NAD+ | cytosol | 1.1.1.1, 1.1.1.71 | k141_14_26 or k141_15_331 | -
ALCD2x: Alcohol dehydrogenase (ethanol) | Ethanol + NAD+ <-> Acetaldehyde + H+ + NADH | cytosol | 1.1.1.1, 1.1.1.71 | k141_32_10 or k141_36_45 | -
MLG | Reduced glutathione + H+ + Methylglyoxal -> S-lactoyl-glutathione | cytosol | - | k141_42_81 | -
SLGH | H2O + S-lactoyl-glutathione -> Reduced glutathione + 2 H+ + D-Lactate | cytosol | - | k141_52_32 | -

Genes: k141_20_155, k141_32_10, k141_64_3, k141_65_48, k141_65_47, k141_12_186, k141_14_26, k141_15_331, k141_36_45, k141_29_47, k141_53_53, k141_53_13, k141_42_107, k141_8_13, k141_42_81, k141_42_94, k141_42_83, k141_42_84, k141_42_85, k141_42_86, k141_42_89, k141_53_131, k141_53_132, k141_15_3, k141_15_313, k141_6_161, k141_52_32